Aromatic Compounds Degradation, Toluene Pathway in an organism or community that the file does not name
Subsystem of P1_D10 (Mvgnu/glyclact), a genome-scale metabolic model of an organism or community that the file does not name. It holds 14 reactions and 1 gene.
The model file names no subsystems; reactions are grouped by the subsystem or pathway that their identifiers have in BiGG, VMH, KEGG or MetaCyc, so a group may be only a fragment of its pathway.

reaction | equation | compartment | EC | gene rule | PMID
2 Hydroxymuconate semialdehyde | 2-Hydroxymuconate semialdehyde + H2O + Nicotinamide adenine dinucleotide -> 2-Hydroxymuconate + 3 H+ + Nicotinamide adenine dinucleotide - reduced | cytosol | 1.2.1.85 | - | -
4 oxalocrotonate tautomerase | 2-Hydroxymuconate <-> 4-oxalocrotonate | cytosol | 5.3.2.6 | AAFPMBHG_04812 | -
4 oxalocrotonate decarboxylase | H+ + 4-oxalocrotonate -> CO2 + 2-Oxopent-4-enoate | cytosol | - | - | -
Toluene monooxygenase  pWW0 | H+ + Nicotinamide adenine dinucleotide - reduced + O2 + P-methyltoluene -> 4-methylbenzyl alcohol + H2O + Nicotinamide adenine dinucleotide | cytosol | 1.14.13.- | - | -
Benzyl alcohol dehydrogenase | 4-methylbenzyl alcohol + Nicotinamide adenine dinucleotide -> P-methylbenzaldehyde + H+ + Nicotinamide adenine dinucleotide - reduced | cytosol | 1.1.1.21, 1.1.1.90 | - | -
Benzaldehyde dehydrogenase | P-methylbenzaldehyde + H2O + Nicotinamide adenine dinucleotide -> 2 H+ + Nicotinamide adenine dinucleotide - reduced + P-toluate | cytosol | 1.2.1.28, 1.2.1.3, 1.2.1.7 | - | -
Benzoate 1 2 dioxygenase | H+ + Nicotinamide adenine dinucleotide - reduced + O2 + P-toluate -> Cis-1,2-Dihydroxy-4-methylcyclohexa-3,5-diene-1-carboxylate + Nicotinamide adenine dinucleotide | cytosol | 1.14.12.-, 1.14.12.10 | - | -
1 2 dihydrodihydroxybenzoate dehydrogenase | Cis-1,2-Dihydroxy-4-methylcyclohexa-3,5-diene-1-carboxylate + Nicotinamide adenine dinucleotide -> 4-Methylcatechol + CO2 + Nicotinamide adenine dinucleotide - reduced | cytosol | 1.3.1.67 | - | -
Catechol 2 3 dioxygenase | 4-Methylcatechol + O2 -> H+ + 2-Hydroxy-5-methyl-cis,cis-muconic semialdehyde | cytosol | 1.13.11.2 | - | -
2 Hydroxymuconate semialdehyde | H2O + 2-Hydroxy-5-methyl-cis,cis-muconic semialdehyde + Nicotinamide adenine dinucleotide -> 2 H+ + 2-Hydroxy-5-methyl-cis,cis-muconate + Nicotinamide adenine dinucleotide - reduced | cytosol | 1.2.1.32, 1.2.1.85 | - | -
4 oxalocrotonate tautomerase  pXylene | 2-Hydroxy-5-methyl-cis,cis-muconate <-> 2-oxo-5-methyl-cis-muconate | cytosol | 5.3.2.6 | AAFPMBHG_04812 | -
4 oxalocrotonate decarboxylase p xylene | 2-oxo-5-methyl-cis-muconate + H+ -> 2-Hydroxy-cis-hex-2,4-dienoate + CO2 | cytosol | 4.1.1.77 | - | -
2 oxopent 4 enoate hydratase p xylene | 2-Hydroxy-cis-hex-2,4-dienoate + H2O -> 4-Hydroxy-2-oxohexanoic acid | cytosol | 4.2.1.132, 4.2.1.80 | - | -
4-hydroxy-2-oxopentanoate aldolase(p-xylene) | 4-Hydroxy-2-oxohexanoic acid -> Propanal + Pyruvate | cytosol | 4.1.2.n4, 4.1.3.39, 4.1.3.43 | - | -